tRNA processing in Gemmata massiliana
Subsystem of Gemmata_massiliana (AuReMe/HoloInteract), a genome-scale metabolic model of Gemmata massiliana. It holds 4 reactions and 2 genes.

- a tRNA precursor with a 5' extension and a short 3' extension + H2O → a tRNA precursor with a short 3' extension + a tRNA fragment in the cytosol. ribonuclease P protein component, encoded by SOIL9_RS34245.
- a tRNA precursor with a short 3' extension + phosphate → an uncharged tRNA + a ribonucleoside diphosphate in the cytosol. ribonuclease PH, encoded by SOIL9_RS24505.
- a tRNA precursor with a 5' extension and a short 3' extension + phosphate → a tRNA precursor with a 5' extension + a ribonucleoside diphosphate in the cytosol. ribonuclease PH, encoded by SOIL9_RS24505.
- a tRNA precursor with a 5' extension + H2O → an uncharged tRNA + a tRNA fragment in the cytosol. ribonuclease P protein component, encoded by SOIL9_RS34245.

Genes: SOIL9_RS34245, SOIL9_RS24505